Path2Models BMID000000141442: Benzoxazinoid biosynthesis
Organism: Mycobacterium vanbaalenii (strain DSM 7251 / PYR-1)
1 reaction and 4 genes.
The model assigns no subsystems; reactions are grouped by the KEGG pathway of their KEGG reaction, so a group may be only a fragment of its pathway. Arrows are two-way because the pipeline did not curate directions.

1. (1S,2R)-1-C-(indol-3-yl)glycerol 3-phosphate D-glyceraldehyde-3-phosphate-lyase, EC 4.1.2.8, 4.2.1.20
   indole + D-glyceraldehyde 3-phosphate <=> (1S,2R)-1-C-(indol-3-yl)glycerol 3-phosphate(2-)  (intracellular)
   Genes: Mvan_2818 or MetaCyc_GIWR_2835_MONOMER or MetaCyc_GIWR_2836_MONOMER or MetaCyc_GIWR_2942_MONOMER
   KEGG R02340

Genes: Mvan_2818, MetaCyc_GIWR_2835_MONOMER, MetaCyc_GIWR_2836_MONOMER, MetaCyc_GIWR_2942_MONOMER